A KEGG organism pathway
Organism: Actinoplanes missouriensis (Prokaryotes > Bacteria > Actinomycetota > Actinoplanes) (part 1 of 9)
Projected from a reference pathway through KEGG orthologs, so not all of it need apply to this organism.

Reaction sequence 1 (genes listed for only part of it)
1. Palmitoyl-CoA <=> trans-Hexadec-2-enoyl-CoA. Palmitoyl-CoA + FAD <=> trans-Hexadec-2-enoyl-CoA + FADH2 (R01279, EC 1.3.3.6, 1.3.8.7, 1.3.8.8). Catalysed by acyl-CoA oxidase: AMIS_57460; acyl-CoA dehydrogenase: AMIS_22000, AMIS_27120, AMIS_32620, AMIS_37990, AMIS_42090, AMIS_73860; long-chain-acyl-CoA dehydrogenase: AMIS_37210.
2. trans-Hexadec-2-enoyl-CoA <=> (S)-3-Hydroxyhexadecanoyl-CoA. (S)-3-Hydroxyhexadecanoyl-CoA <=> trans-Hexadec-2-enoyl-CoA + H2O (R04738, EC 4.2.1.17). Catalysed by enoyl-CoA hydratase: AMIS_71500; 3-hydroxyacyl-CoA dehydrogenase / enoyl-CoA hydratase / 3-hydroxybutyryl-CoA epimerase: AMIS_60620.
3. (S)-3-Hydroxyhexadecanoyl-CoA <=> 3-Oxopalmitoyl-CoA. (S)-3-Hydroxyhexadecanoyl-CoA + NAD+ <=> 3-Oxopalmitoyl-CoA + NADH + H+ (R04737, EC 1.1.1.35). Catalysed by 3-hydroxyacyl-CoA dehydrogenase / enoyl-CoA hydratase / 3-hydroxybutyryl-CoA epimerase: AMIS_60620.
4. 3-Oxopalmitoyl-CoA <=> Tetradecanoyl-CoA + Acetyl-CoA. Tetradecanoyl-CoA + Acetyl-CoA <=> CoA + 3-Oxopalmitoyl-CoA (R03991, EC 2.3.1.16). Catalysed by acetyl-CoA acyltransferase: AMIS_19320, AMIS_21660, AMIS_50070, AMIS_68340.
5. Tetradecanoyl-CoA <=> trans-Tetradec-2-enoyl-CoA. Tetradecanoyl-CoA + FAD <=> trans-Tetradec-2-enoyl-CoA + FADH2 (R03990, EC 1.3.3.6, 1.3.8.7, 1.3.8.8). Catalysed by acyl-CoA oxidase: AMIS_57460; acyl-CoA dehydrogenase: AMIS_22000, AMIS_27120, AMIS_32620, AMIS_37990, AMIS_42090, AMIS_73860; long-chain-acyl-CoA dehydrogenase: AMIS_37210.
6. trans-Tetradec-2-enoyl-CoA <=> (S)-3-Hydroxytetradecanoyl-CoA. (S)-3-Hydroxytetradecanoyl-CoA <=> trans-Tetradec-2-enoyl-CoA + H2O (R04740, EC 4.2.1.17). Catalysed by enoyl-CoA hydratase: AMIS_71500; 3-hydroxyacyl-CoA dehydrogenase / enoyl-CoA hydratase / 3-hydroxybutyryl-CoA epimerase: AMIS_60620.
7. (S)-3-Hydroxytetradecanoyl-CoA <=> 3-Oxotetradecanoyl-CoA. (S)-3-Hydroxytetradecanoyl-CoA + NAD+ <=> 3-Oxotetradecanoyl-CoA + NADH (R04739, EC 1.1.1.35). Catalysed by 3-hydroxyacyl-CoA dehydrogenase / enoyl-CoA hydratase / 3-hydroxybutyryl-CoA epimerase: AMIS_60620.
8. 3-Oxotetradecanoyl-CoA <=> Lauroyl-CoA + Acetyl-CoA. Lauroyl-CoA + Acetyl-CoA <=> CoA + 3-Oxotetradecanoyl-CoA (R03858, EC 2.3.1.16). Catalysed by acetyl-CoA acyltransferase: AMIS_19320, AMIS_21660, AMIS_50070, AMIS_68340.
9. Lauroyl-CoA <=> 2-trans-Dodecenoyl-CoA. Lauroyl-CoA + FAD <=> 2-trans-Dodecenoyl-CoA + FADH2 (R03857, EC 1.3.3.6, 1.3.8.7, 1.3.8.8). Catalysed by acyl-CoA oxidase: AMIS_57460; acyl-CoA dehydrogenase: AMIS_22000, AMIS_27120, AMIS_32620, AMIS_37990, AMIS_42090, AMIS_73860; long-chain-acyl-CoA dehydrogenase: AMIS_37210.
10. 2-trans-Dodecenoyl-CoA <=> (S)-3-Hydroxydodecanoyl-CoA. (S)-3-Hydroxydodecanoyl-CoA <=> 2-trans-Dodecenoyl-CoA + H2O (R04170, EC 4.2.1.17). Catalysed by enoyl-CoA hydratase: AMIS_71500; 3-hydroxyacyl-CoA dehydrogenase / enoyl-CoA hydratase / 3-hydroxybutyryl-CoA epimerase: AMIS_60620.
11. (S)-3-Hydroxydodecanoyl-CoA <=> 3-Oxododecanoyl-CoA. (S)-3-Hydroxydodecanoyl-CoA + NAD+ <=> 3-Oxododecanoyl-CoA + NADH + H+ (R04741, EC 1.1.1.35). Catalysed by 3-hydroxyacyl-CoA dehydrogenase / enoyl-CoA hydratase / 3-hydroxybutyryl-CoA epimerase: AMIS_60620.
12. 3-Oxododecanoyl-CoA <=> Decanoyl-CoA + Acetyl-CoA. Decanoyl-CoA + Acetyl-CoA <=> CoA + 3-Oxododecanoyl-CoA (R04742, EC 2.3.1.16). Catalysed by acetyl-CoA acyltransferase: AMIS_19320, AMIS_21660, AMIS_50070, AMIS_68340.
13. Decanoyl-CoA <=> trans-Dec-2-enoyl-CoA. Decanoyl-CoA + FAD <=> trans-Dec-2-enoyl-CoA + FADH2 (R04754, EC 1.3.3.6, 1.3.8.7, 1.3.8.8). Catalysed by acyl-CoA oxidase: AMIS_57460; acyl-CoA dehydrogenase: AMIS_22000, AMIS_27120, AMIS_32620, AMIS_37990, AMIS_42090, AMIS_73860; long-chain-acyl-CoA dehydrogenase: AMIS_37210.
14. trans-Dec-2-enoyl-CoA <=> (S)-Hydroxydecanoyl-CoA. (S)-Hydroxydecanoyl-CoA <=> trans-Dec-2-enoyl-CoA + H2O (R04744, EC 4.2.1.17). Catalysed by enoyl-CoA hydratase: AMIS_71500; 3-hydroxyacyl-CoA dehydrogenase / enoyl-CoA hydratase / 3-hydroxybutyryl-CoA epimerase: AMIS_60620.
15. (S)-Hydroxydecanoyl-CoA <=> 3-Oxodecanoyl-CoA. Reaction R04743. No gene is listed for this step.
16. 3-Oxodecanoyl-CoA <=> Octanoyl-CoA + Acetyl-CoA. Octanoyl-CoA + Acetyl-CoA <=> CoA + 3-Oxodecanoyl-CoA (R03778, EC 2.3.1.16). Catalysed by acetyl-CoA acyltransferase: AMIS_19320, AMIS_21660, AMIS_50070, AMIS_68340.
17. Octanoyl-CoA <=> trans-Oct-2-enoyl-CoA. Octanoyl-CoA + FAD <=> trans-Oct-2-enoyl-CoA + FADH2 (R03777, EC 1.3.3.6, 1.3.8.7, 1.3.8.8). Catalysed by acyl-CoA oxidase: AMIS_57460; acyl-CoA dehydrogenase: AMIS_22000, AMIS_27120, AMIS_32620, AMIS_37990, AMIS_42090, AMIS_73860; long-chain-acyl-CoA dehydrogenase: AMIS_37210.
18. trans-Oct-2-enoyl-CoA <=> (S)-3-Hydroxyoctanoyl-CoA. (S)-3-Hydroxyoctanoyl-CoA <=> trans-Oct-2-enoyl-CoA + H2O (R04746, EC 4.2.1.17). Catalysed by enoyl-CoA hydratase: AMIS_71500; 3-hydroxyacyl-CoA dehydrogenase / enoyl-CoA hydratase / 3-hydroxybutyryl-CoA epimerase: AMIS_60620.
19. (S)-3-Hydroxyoctanoyl-CoA <=> 3-Oxooctanoyl-CoA. (S)-3-Hydroxyoctanoyl-CoA + NAD+ <=> 3-Oxooctanoyl-CoA + NADH + H+ (R04745, EC 1.1.1.35). Catalysed by 3-hydroxyacyl-CoA dehydrogenase / enoyl-CoA hydratase / 3-hydroxybutyryl-CoA epimerase: AMIS_60620.
20. 3-Oxooctanoyl-CoA <=> Hexanoyl-CoA + Acetyl-CoA. Hexanoyl-CoA + Acetyl-CoA <=> CoA + 3-Oxooctanoyl-CoA (R04747, EC 2.3.1.16). Catalysed by acetyl-CoA acyltransferase: AMIS_19320, AMIS_21660, AMIS_50070, AMIS_68340.
21. Hexanoyl-CoA <=> trans-Hex-2-enoyl-CoA. Hexanoyl-CoA + FAD <=> trans-Hex-2-enoyl-CoA + FADH2 (R04751, EC 1.3.3.6, 1.3.8.7, 1.3.8.8). Catalysed by acyl-CoA oxidase: AMIS_57460; acyl-CoA dehydrogenase: AMIS_22000, AMIS_27120, AMIS_32620, AMIS_37990, AMIS_42090, AMIS_73860; long-chain-acyl-CoA dehydrogenase: AMIS_37210.
22. trans-Hex-2-enoyl-CoA <=> (S)-Hydroxyhexanoyl-CoA. (S)-Hydroxyhexanoyl-CoA <=> trans-Hex-2-enoyl-CoA + H2O (R04749, EC 4.2.1.17). Catalysed by enoyl-CoA hydratase: AMIS_71500; 3-hydroxyacyl-CoA dehydrogenase / enoyl-CoA hydratase / 3-hydroxybutyryl-CoA epimerase: AMIS_60620.
23. (S)-Hydroxyhexanoyl-CoA <=> 3-Oxohexanoyl-CoA. (S)-Hydroxyhexanoyl-CoA + NAD+ <=> 3-Oxohexanoyl-CoA + NADH + H+ (R04748, EC 1.1.1.35). Catalysed by 3-hydroxyacyl-CoA dehydrogenase / enoyl-CoA hydratase / 3-hydroxybutyryl-CoA epimerase: AMIS_60620.
24. 3-Oxohexanoyl-CoA <=> Butanoyl-CoA + Acetyl-CoA. Acetyl-CoA + Butanoyl-CoA <=> CoA + 3-Oxohexanoyl-CoA (R01177, EC 2.3.1.16, 2.3.1.9). Catalysed by acetyl-CoA C-acetyltransferase: AMIS_19320, AMIS_19400, AMIS_21660, AMIS_31070, AMIS_56270, AMIS_60610, AMIS_71680, AMIS_7750; acetyl-CoA acyltransferase: AMIS_19320, AMIS_21660, AMIS_50070, AMIS_68340.
25. Butanoyl-CoA <=> Crotonoyl-CoA. Butanoyl-CoA + FAD <=> FADH2 + Crotonoyl-CoA (R01175, EC 1.3.3.6, 1.3.8.7). Catalysed by acyl-CoA oxidase: AMIS_57460; acyl-CoA dehydrogenase: AMIS_22000, AMIS_27120, AMIS_32620, AMIS_37990, AMIS_42090, AMIS_73860.
26. Crotonoyl-CoA <=> (S)-3-Hydroxybutanoyl-CoA. (S)-3-Hydroxybutanoyl-CoA <=> Crotonoyl-CoA + H2O (R03026, EC 4.2.1.17). Catalysed by enoyl-CoA hydratase: AMIS_71500; 3-hydroxyacyl-CoA dehydrogenase / enoyl-CoA hydratase / 3-hydroxybutyryl-CoA epimerase: AMIS_60620.
27. (S)-3-Hydroxybutanoyl-CoA <=> Acetoacetyl-CoA. (S)-3-Hydroxybutanoyl-CoA + NAD+ <=> Acetoacetyl-CoA + NADH + H+ (R01975, EC 1.1.1.35). Catalysed by 3-hydroxyacyl-CoA dehydrogenase / enoyl-CoA hydratase / 3-hydroxybutyryl-CoA epimerase: AMIS_60620.
28. Acetoacetyl-CoA <=> Acetyl-CoA. 2 Acetyl-CoA <=> CoA + Acetoacetyl-CoA (R00238, EC 2.3.1.16, 2.3.1.9). Catalysed by acetyl-CoA C-acetyltransferase: AMIS_19320, AMIS_19400, AMIS_21660, AMIS_31070, AMIS_56270, AMIS_60610, AMIS_71680, AMIS_7750; acetyl-CoA acyltransferase: AMIS_19320, AMIS_21660, AMIS_50070, AMIS_68340.

Reaction sequence 2
1. Acetyl-CoA + Oxaloacetate <=> Citrate. Citrate + CoA <=> Acetyl-CoA + H2O + Oxaloacetate (R00351, EC 2.3.3.1). Catalysed by citrate synthase: AMIS_38370, AMIS_38380, AMIS_3890, AMIS_45810, AMIS_54330.
2. Citrate <=> Isocitrate. Citrate <=> cis-Aconitate + H2O (R01325, EC 4.2.1.3). Catalysed by aconitate hydratase A / 2-methylisocitrate dehydratase: AMIS_16520. Then: Isocitrate <=> cis-Aconitate + H2O (R01900, EC 4.2.1.3). Catalysed by aconitate hydratase A / 2-methylisocitrate dehydratase: AMIS_16520. Alternatively: Citrate <=> Isocitrate (R01324, EC 4.2.1.3). Catalysed by aconitate hydratase A / 2-methylisocitrate dehydratase: AMIS_16520.
3. Isocitrate <=> 2-Oxoglutarate. Isocitrate + NADP+ <=> Oxalosuccinate + NADPH + H+ (R01899, EC 1.1.1.42). Catalysed by isocitrate dehydrogenase: AMIS_7240. Then: Oxalosuccinate <=> 2-Oxoglutarate + CO2 (R00268, EC 1.1.1.42). Catalysed by isocitrate dehydrogenase: AMIS_7240. Alternatively: Isocitrate + NADP+ <=> 2-Oxoglutarate + CO2 + NADPH + H+ (R00267, EC 1.1.1.42). Catalysed by isocitrate dehydrogenase: AMIS_7240.
4. 2-Oxoglutarate + Enzyme N6-(lipoyl)lysine => [Dihydrolipoyllysine-residue succinyltransferase] S-succinyldihydrolipoyllysine. 2-Oxoglutarate + Thiamin diphosphate <=> 3-Carboxy-1-hydroxypropyl-ThPP + CO2 (R00621, EC 1.2.4.2). Catalysed by multifunctional 2-oxoglutarate metabolism enzyme: AMIS_72780. Then: 3-Carboxy-1-hydroxypropyl-ThPP + Enzyme N6-(lipoyl)lysine <=> [Dihydrolipoyllysine-residue succinyltransferase] S-succinyldihydrolipoyllysine + Thiamin diphosphate (R03316, EC 1.2.4.2). Catalysed by multifunctional 2-oxoglutarate metabolism enzyme: AMIS_72780. Alternatively: 2-Oxoglutarate + Enzyme N6-(lipoyl)lysine <=> [Dihydrolipoyllysine-residue succinyltransferase] S-succinyldihydrolipoyllysine + CO2 (R01700, EC 1.2.4.2). Catalysed by multifunctional 2-oxoglutarate metabolism enzyme: AMIS_72780.
5. [Dihydrolipoyllysine-residue succinyltransferase] S-succinyldihydrolipoyllysine => Succinyl-CoA + Enzyme N6-(dihydrolipoyl)lysine. Succinyl-CoA + Enzyme N6-(dihydrolipoyl)lysine <=> CoA + [Dihydrolipoyllysine-residue succinyltransferase] S-succinyldihydrolipoyllysine (R02570, EC 2.3.1.61). Catalysed by multifunctional 2-oxoglutarate metabolism enzyme: AMIS_72780.
6. Enzyme N6-(dihydrolipoyl)lysine <=> Enzyme N6-(lipoyl)lysine. Enzyme N6-(dihydrolipoyl)lysine + NAD+ <=> Enzyme N6-(lipoyl)lysine + NADH + H+ (R07618, EC 1.8.1.4). Catalysed by dihydrolipoyl dehydrogenase: AMIS_13890.
- Alternative to steps 4-5: 2-Oxoglutarate <=> Succinyl-CoA. 2 Reduced ferredoxin + Succinyl-CoA + CO2 + 2 H+ <=> 2 Oxidized ferredoxin + 2-Oxoglutarate + CoA (R01197, EC 1.2.7.11, 1.2.7.3). Catalysed by 2-oxoglutarate/2-oxoacid ferredoxin oxidoreductase subunit alpha: AMIS_75710; 2-oxoglutarate/2-oxoacid ferredoxin oxidoreductase subunit beta: AMIS_75720.
7. Succinyl-CoA <=> Succinate. ATP + Succinate + CoA <=> ADP + Orthophosphate + Succinyl-CoA (R00405, EC 6.2.1.5). Catalysed by succinyl-CoA synthetase alpha subunit: AMIS_7170; succinyl-CoA synthetase beta subunit: AMIS_7160.
8. Succinate <=> Fumarate. Quinone + Succinate <=> Hydroquinone + Fumarate (R02164, EC 1.3.5.1). Catalysed by succinate dehydrogenase flavoprotein subunit: AMIS_14850, AMIS_73750; succinate dehydrogenase iron-sulfur subunit: AMIS_14840, AMIS_73760; succinate dehydrogenase cytochrome b subunit: AMIS_14860.
9. Fumarate <=> (S)-Malate. (S)-Malate <=> Fumarate + H2O (R01082, EC 4.2.1.2). Catalysed by fumarate hydratase, class I: AMIS_77390.
10. (S)-Malate <=> Oxaloacetate. (S)-Malate + NAD+ <=> Oxaloacetate + NADH + H+ (R00342, EC 1.1.1.37). Catalysed by malate dehydrogenase: AMIS_33680.

Reaction sequence 3 (genes listed for only part of it)
1. GTP <=> Formamidopyrimidine nucleoside triphosphate. GTP + H2O <=> Formamidopyrimidine nucleoside triphosphate (R00428, EC 3.5.4.16). Catalysed by GTP cyclohydrolase IA: AMIS_78030.
2. Formamidopyrimidine nucleoside triphosphate <=> 2,5-Diaminopyrimidine nucleoside triphosphate. Formamidopyrimidine nucleoside triphosphate + H2O <=> 2,5-Diaminopyrimidine nucleoside triphosphate + Formate (R05046, EC 3.5.4.16). Catalysed by GTP cyclohydrolase IA: AMIS_78030.
3. 2,5-Diaminopyrimidine nucleoside triphosphate <=> 2,5-Diamino-6-(5'-triphosphoryl-3',4'-trihydroxy-2'-oxopentyl)-amino-4-oxopyrimidine (R05048, EC 3.5.4.16). Catalysed by GTP cyclohydrolase IA: AMIS_78030.
4. 2,5-Diamino-6-(5'-triphosphoryl-3',4'-trihydroxy-2'-oxopentyl)-amino-4-oxopyrimidine <=> 7,8-Dihydroneopterin 3'-triphosphate. 7,8-Dihydroneopterin 3'-triphosphate + H2O <=> 2,5-Diamino-6-(5'-triphosphoryl-3',4'-trihydroxy-2'-oxopentyl)-amino-4-oxopyrimidine (R04639, EC 3.5.4.16). Catalysed by GTP cyclohydrolase IA: AMIS_78030.
5. 7,8-Dihydroneopterin 3'-triphosphate <=> Dihydroneopterin phosphate. Reaction R04638. No gene is listed for this step.
6. Dihydroneopterin phosphate <=> 7,8-Dihydroneopterin. Reaction R04621. No gene is listed for this step.
- Alternative to steps 5-6: 7,8-Dihydroneopterin 3'-triphosphate <=> 7,8-Dihydroneopterin. 7,8-Dihydroneopterin 3'-triphosphate + 3 H2O <=> 7,8-Dihydroneopterin + 3 Orthophosphate (R04620, EC 3.1.3.1). Catalysed by alkaline phosphatase: AMIS_59470; alkaline phosphatase D: AMIS_80620, AMIS_80630.
7. 7,8-Dihydroneopterin <=> 6-(Hydroxymethyl)-7,8-dihydropterin. 7,8-Dihydroneopterin <=> Glycolaldehyde + 6-(Hydroxymethyl)-7,8-dihydropterin (R03504, EC 4.1.2.25). Catalysed by 7,8-dihydroneopterin aldolase/epimerase/oxygenase: folB (AMIS_77870).
8. 6-(Hydroxymethyl)-7,8-dihydropterin <=> 6-Hydroxymethyl-7,8-dihydropterin diphosphate. ATP + 6-(Hydroxymethyl)-7,8-dihydropterin <=> AMP + 6-Hydroxymethyl-7,8-dihydropterin diphosphate (R03503, EC 2.7.6.3). Catalysed by 2-amino-4-hydroxy-6-hydroxymethyldihydropteridine diphosphokinase: folK (AMIS_77860).
9. From the product of step 7: 6-(Hydroxymethyl)-7,8-dihydropterin <=> Dihydropteroate. 6-(Hydroxymethyl)-7,8-dihydropterin + 4-Aminobenzoate <=> Dihydropteroate + H2O (R03066, EC 2.5.1.15). Catalysed by dihydropteroate synthase: folP (AMIS_77880).
10. From the product of step 8: 6-Hydroxymethyl-7,8-dihydropterin diphosphate <=> Dihydropteroate. 6-Hydroxymethyl-7,8-dihydropterin diphosphate + 4-Aminobenzoate <=> Diphosphate + Dihydropteroate (R03067, EC 2.5.1.15). Catalysed by dihydropteroate synthase: folP.
11. Dihydropteroate <=> Dihydrofolate. ATP + Dihydropteroate + L-Glutamate <=> ADP + Orthophosphate + Dihydrofolate (R02237, EC 6.3.2.12, 6.3.2.17). Catalysed by dihydrofolate synthase / folylpolyglutamate synthase: AMIS_11300.
12. Dihydrofolate <=> Tetrahydrofolate. Tetrahydrofolate + NAD+ <=> Dihydrofolate + NADH + H+ (R00936, EC 1.5.1.3). Catalysed by dihydrofolate reductase: AMIS_68230. Alternatively: Tetrahydrofolate + NADP+ <=> Dihydrofolate + NADPH + H+ (R00939, EC 1.5.1.3). Catalysed by dihydrofolate reductase: AMIS_68230.

Reaction sequence 4
1. beta-D-Glucose 6-phosphate <=> D-Glucono-1,5-lactone 6-phosphate. beta-D-Glucose 6-phosphate + NADP+ <=> D-Glucono-1,5-lactone 6-phosphate + NADPH + H+ (R02736, EC 1.1.1.363, 1.1.1.49). Catalysed by glucose-6-phosphate 1-dehydrogenase: AMIS_16180, AMIS_32940, AMIS_52150, AMIS_58480. Alternatively: beta-D-Glucose 6-phosphate + NAD+ <=> D-Glucono-1,5-lactone 6-phosphate + NADH + H+ (R10907, EC 1.1.1.363). Catalysed by glucose-6-phosphate 1-dehydrogenase: AMIS_16180, AMIS_32940, AMIS_52150, AMIS_58480.
2. D-Glucono-1,5-lactone 6-phosphate <=> 6-Phospho-D-gluconate. D-Glucono-1,5-lactone 6-phosphate + H2O <=> 6-Phospho-D-gluconate (R02035, EC 3.1.1.31). Catalysed by 6-phosphogluconolactonase: AMIS_16160; 6-phosphogluconolactonase: AMIS_10320.
3. 6-Phospho-D-gluconate <=> D-Ribulose 5-phosphate. 6-Phospho-D-gluconate + NADP+ <=> D-Ribulose 5-phosphate + CO2 + NADPH + H+ (R01528, EC 1.1.1.44). Catalysed by 6-phosphogluconate dehydrogenase: AMIS_30, AMIS_48170. Alternatively: 6-Phospho-D-gluconate + NAD+ <=> D-Ribulose 5-phosphate + CO2 + NADH + H+ (R10221, EC 1.1.1.343). Catalysed by 6-phosphogluconate dehydrogenase: AMIS_30, AMIS_48170.
4. D-Ribulose 5-phosphate <=> D-Xylulose 5-phosphate (R01529, EC 5.1.3.1). Catalysed by ribulose-phosphate 3-epimerase: AMIS_62000.
5. From the product of step 3: D-Ribulose 5-phosphate <=> D-Ribose 5-phosphate. D-Ribose 5-phosphate <=> D-Ribulose 5-phosphate (R01056, EC 5.3.1.6). Catalysed by ribose 5-phosphate isomerase B: rpiB (AMIS_11100).
6. D-Ribose 5-phosphate + D-Xylulose 5-phosphate <=> Sedoheptulose 7-phosphate + D-Glyceraldehyde 3-phosphate. Sedoheptulose 7-phosphate + D-Glyceraldehyde 3-phosphate <=> D-Ribose 5-phosphate + D-Xylulose 5-phosphate (R01641, EC 2.2.1.1). Catalysed by transketolase: AMIS_16200, AMIS_56710, AMIS_56720, AMIS_80060.
7. Sedoheptulose 7-phosphate + D-Glyceraldehyde 3-phosphate <=> D-Erythrose 4-phosphate + D-Fructose 6-phosphate (R08575, EC 2.2.1.2). Catalysed by transaldolase: AMIS_16190.
8. D-Erythrose 4-phosphate + D-Xylulose 5-phosphate <=> D-Fructose 6-phosphate + D-Glyceraldehyde 3-phosphate. D-Fructose 6-phosphate + D-Glyceraldehyde 3-phosphate <=> D-Erythrose 4-phosphate + D-Xylulose 5-phosphate (R01067, EC 2.2.1.1). Catalysed by transketolase: AMIS_16200, AMIS_56710, AMIS_56720, AMIS_80060.
9. D-Fructose 6-phosphate <=> alpha-D-Glucose 6-phosphate. alpha-D-Glucose 6-phosphate <=> D-Fructose 6-phosphate (R13199, EC 5.3.1.9). Catalysed by glucose-6-phosphate isomerase: AMIS_49140.
10. alpha-D-Glucose 6-phosphate <=> beta-D-Glucose 6-phosphate (R02739, EC 5.3.1.9). Catalysed by glucose-6-phosphate isomerase: AMIS_49140.

Reaction sequence 5
1. Pyruvate <=> (S)-2-Acetolactate. (S)-2-Acetolactate + CO2 <=> 2 Pyruvate (R00226, EC 2.2.1.6). Catalysed by acetolactate synthase I/II/III large subunit: AMIS_25860, AMIS_71220; acetolactate synthase I/III small subunit: AMIS_71210.
2. (S)-2-Acetolactate <=> 3-Hydroxy-3-methyl-2-oxobutanoic acid (R05071, EC 1.1.1.86). Catalysed by ketol-acid reductoisomerase: AMIS_71200.
3. 3-Hydroxy-3-methyl-2-oxobutanoic acid => (R)-2,3-Dihydroxy-3-methylbutanoate. (R)-2,3-Dihydroxy-3-methylbutanoate + NADP+ <=> 3-Hydroxy-3-methyl-2-oxobutanoic acid + NADPH + H+ (R04440, EC 1.1.1.86). Catalysed by ketol-acid reductoisomerase: AMIS_71200.
- Alternative to steps 2-3: (S)-2-Acetolactate => (R)-2,3-Dihydroxy-3-methylbutanoate. (R)-2,3-Dihydroxy-3-methylbutanoate + NADP+ <=> (S)-2-Acetolactate + NADPH + H+ (R04439, EC 1.1.1.86). Catalysed by ketol-acid reductoisomerase: AMIS_71200.
4. (R)-2,3-Dihydroxy-3-methylbutanoate <=> 3-Methyl-2-oxobutanoic acid. (R)-2,3-Dihydroxy-3-methylbutanoate <=> 3-Methyl-2-oxobutanoic acid + H2O (R04441, EC 4.2.1.9). Catalysed by dihydroxy-acid dehydratase: AMIS_71240.
5. 3-Methyl-2-oxobutanoic acid <=> L-Valine. L-Valine + 2-Oxoglutarate <=> 3-Methyl-2-oxobutanoic acid + L-Glutamate (R01214, EC 2.6.1.42). Catalysed by branched-chain amino acid aminotransferase: AMIS_46440, AMIS_49610, AMIS_71160.
6. New starting compound: 2-Oxobutanoate <=> (S)-2-Aceto-2-hydroxybutanoate. Pyruvate + 2-Oxobutanoate <=> (S)-2-Aceto-2-hydroxybutanoate + CO2 (R08648, EC 2.2.1.6). Catalysed by acetolactate synthase I/II/III large subunit: AMIS_25860, AMIS_71220; acetolactate synthase I/III small subunit: AMIS_71210.
7. (S)-2-Aceto-2-hydroxybutanoate <=> (R)-3-Hydroxy-3-methyl-2-oxopentanoate (R05069, EC 1.1.1.86). Catalysed by ketol-acid reductoisomerase: AMIS_71200.
8. (R)-3-Hydroxy-3-methyl-2-oxopentanoate => (R)-2,3-Dihydroxy-3-methylpentanoate. (R)-2,3-Dihydroxy-3-methylpentanoate + NADP+ <=> (R)-3-Hydroxy-3-methyl-2-oxopentanoate + NADPH + H+ (R05068, EC 1.1.1.86). Catalysed by ketol-acid reductoisomerase: AMIS_71200.
9. (R)-2,3-Dihydroxy-3-methylpentanoate <=> (S)-3-Methyl-2-oxopentanoic acid. (R)-2,3-Dihydroxy-3-methylpentanoate <=> (S)-3-Methyl-2-oxopentanoic acid + H2O (R05070, EC 4.2.1.9). Catalysed by dihydroxy-acid dehydratase: AMIS_71240.
10. (S)-3-Methyl-2-oxopentanoic acid <=> L-Isoleucine. L-Isoleucine + 2-Oxoglutarate <=> (S)-3-Methyl-2-oxopentanoic acid + L-Glutamate (R02199, EC 2.6.1.42). Catalysed by branched-chain amino acid aminotransferase: AMIS_46440, AMIS_49610, AMIS_71160.

Reaction sequence 6
1. 5-Phospho-alpha-D-ribose 1-diphosphate + L-Glutamine <=> 5-Phosphoribosylamine. 5-Phosphoribosylamine + Diphosphate + L-Glutamate <=> L-Glutamine + 5-Phospho-alpha-D-ribose 1-diphosphate + H2O (R01072, EC 2.4.2.14). Catalysed by amidophosphoribosyltransferase: AMIS_1220.
2. 5-Phosphoribosylamine <=> 5'-Phosphoribosylglycinamide. ATP + 5-Phosphoribosylamine + Glycine <=> ADP + Orthophosphate + 5'-Phosphoribosylglycinamide (R04144, EC 6.3.4.13). Catalysed by phosphoribosylamine---glycine ligase: AMIS_1120.
3. 5'-Phosphoribosylglycinamide <=> 5'-Phosphoribosyl-N-formylglycinamide. 10-Formyltetrahydrofolate + 5'-Phosphoribosylglycinamide <=> Tetrahydrofolate + 5'-Phosphoribosyl-N-formylglycinamide (R04325, EC 2.1.2.2). Catalysed by phosphoribosylglycinamide formyltransferase 1: AMIS_7200.
4. 5'-Phosphoribosyl-N-formylglycinamide <=> 2-(Formamido)-N1-(5'-phosphoribosyl)acetamidine. ATP + 5'-Phosphoribosyl-N-formylglycinamide + L-Glutamine + H2O <=> ADP + Orthophosphate + 2-(Formamido)-N1-(5'-phosphoribosyl)acetamidine + L-Glutamate (R04463, EC 6.3.5.3). Catalysed by phosphoribosylformylglycinamidine synthase subunit PurS: AMIS_1170; phosphoribosylformylglycinamidine synthase subunit PurQ / glutaminase: AMIS_1180; phosphoribosylformylglycinamidine synthase subunit PurL: AMIS_1190.
5. 2-(Formamido)-N1-(5'-phosphoribosyl)acetamidine <=> Aminoimidazole ribotide. ATP + 2-(Formamido)-N1-(5'-phosphoribosyl)acetamidine <=> ADP + Orthophosphate + Aminoimidazole ribotide (R04208, EC 6.3.3.1). Catalysed by phosphoribosylformylglycinamidine cyclo-ligase: AMIS_1230.
6. Aminoimidazole ribotide <=> 5-Carboxyamino-1-(5-phospho-D-ribosyl)imidazole. ATP + Aminoimidazole ribotide + HCO3- <=> ADP + Orthophosphate + 5-Carboxyamino-1-(5-phospho-D-ribosyl)imidazole (R07404, EC 6.3.4.18). Catalysed by 5-(carboxyamino)imidazole ribonucleotide synthase: AMIS_8120.
7. 5-Carboxyamino-1-(5-phospho-D-ribosyl)imidazole <=> 1-(5-Phospho-D-ribosyl)-5-amino-4-imidazolecarboxylate (R07405, EC 5.4.99.18). Catalysed by 5-(carboxyamino)imidazole ribonucleotide mutase: AMIS_8130.
8. 1-(5-Phospho-D-ribosyl)-5-amino-4-imidazolecarboxylate <=> 1-(5'-Phosphoribosyl)-5-amino-4-(N-succinocarboxamide)-imidazole. ATP + 1-(5-Phospho-D-ribosyl)-5-amino-4-imidazolecarboxylate + L-Aspartate <=> ADP + Orthophosphate + 1-(5'-Phosphoribosyl)-5-amino-4-(N-succinocarboxamide)-imidazole (R04591, EC 6.3.2.6). Catalysed by phosphoribosylaminoimidazole-succinocarboxamide synthase: AMIS_78940.
9. 1-(5'-Phosphoribosyl)-5-amino-4-(N-succinocarboxamide)-imidazole <=> 1-(5'-Phosphoribosyl)-5-amino-4-imidazolecarboxamide. 1-(5'-Phosphoribosyl)-5-amino-4-(N-succinocarboxamide)-imidazole <=> Fumarate + 1-(5'-Phosphoribosyl)-5-amino-4-imidazolecarboxamide (R04559, EC 4.3.2.2). Catalysed by adenylosuccinate lyase: AMIS_1150.
10. 1-(5'-Phosphoribosyl)-5-amino-4-imidazolecarboxamide <=> 1-(5'-Phosphoribosyl)-5-formamido-4-imidazolecarboxamide. 10-Formyltetrahydrofolate + 1-(5'-Phosphoribosyl)-5-amino-4-imidazolecarboxamide <=> Tetrahydrofolate + 1-(5'-Phosphoribosyl)-5-formamido-4-imidazolecarboxamide (R04560, EC 2.1.2.3). Catalysed by phosphoribosylaminoimidazolecarboxamide formyltransferase / IMP cyclohydrolase: AMIS_7210.
11. 1-(5'-Phosphoribosyl)-5-formamido-4-imidazolecarboxamide <=> IMP. IMP + H2O <=> 1-(5'-Phosphoribosyl)-5-formamido-4-imidazolecarboxamide (R01127, EC 3.5.4.10). Catalysed by phosphoribosylaminoimidazolecarboxamide formyltransferase / IMP cyclohydrolase: AMIS_7210.

Reaction sequence 7
1. alpha-D-Glucose <=> alpha-D-Glucose 6-phosphate. ATP + alpha-D-Glucose <=> ADP + alpha-D-Glucose 6-phosphate (R01786, EC 2.7.1.2). Catalysed by glucokinase: AMIS_14420, AMIS_24620, AMIS_52170, AMIS_77190. Alternatively: Polyphosphate + alpha-D-Glucose <=> Polyphosphate + alpha-D-Glucose 6-phosphate (R02189, EC 2.7.1.63). Catalysed by polyphosphate glucokinase: AMIS_54510, AMIS_68020.
2. alpha-D-Glucose 6-phosphate <=> D-Fructose 6-phosphate. Reaction R13199 (AMIS_49140), as in step 9 of reaction sequence 4.
3. D-Fructose 6-phosphate <=> D-Fructose 1,6-bisphosphate. ATP + D-Fructose 6-phosphate <=> ADP + D-Fructose 1,6-bisphosphate (R00756, EC 2.7.1.11). Catalysed by ATP-dependent phosphofructokinase / diphosphate-dependent phosphofructokinase: AMIS_14580.
4. D-Fructose 1,6-bisphosphate <=> Glycerone phosphate + D-Glyceraldehyde 3-phosphate (R01068, EC 4.1.2.13). Catalysed by fructose-bisphosphate aldolase, class II: AMIS_1030.
5. Glycerone phosphate <=> D-Glyceraldehyde 3-phosphate. D-Glyceraldehyde 3-phosphate <=> Glycerone phosphate (R01015, EC 5.3.1.1). Catalysed by triosephosphate isomerase (TIM): AMIS_16120.
6. D-Glyceraldehyde 3-phosphate <=> 3-Phospho-D-glyceroyl phosphate. D-Glyceraldehyde 3-phosphate + Orthophosphate + NAD+ <=> 3-Phospho-D-glyceroyl phosphate + NADH + H+ (R01061, EC 1.2.1.12). Catalysed by glyceraldehyde 3-phosphate dehydrogenase (phosphorylating): AMIS_13400, AMIS_16100, AMIS_55010.
7. 3-Phospho-D-glyceroyl phosphate <=> 3-Phospho-D-glycerate. ATP + 3-Phospho-D-glycerate <=> ADP + 3-Phospho-D-glyceroyl phosphate (R01512, EC 2.7.2.3). Catalysed by phosphoglycerate kinase: AMIS_16110.
8. 3-Phospho-D-glycerate <=> 2-Phospho-D-glycerate. 2-Phospho-D-glycerate <=> 3-Phospho-D-glycerate (R01518, EC 5.4.2.11). Catalysed by 2,3-bisphosphoglycerate-dependent phosphoglycerate mutase: AMIS_76010.
9. 2-Phospho-D-glycerate <=> Phosphoenolpyruvate. 2-Phospho-D-glycerate <=> Phosphoenolpyruvate + H2O (R00658, EC 4.2.1.11). Catalysed by enolase 1/2/3: AMIS_7570.
10. Phosphoenolpyruvate <=> Pyruvate. ATP + Pyruvate <=> ADP + Phosphoenolpyruvate (R00200, EC 2.7.1.40). Catalysed by pyruvate kinase: AMIS_15730.

Reaction sequence 8
1. 5-Phospho-alpha-D-ribose 1-diphosphate <=> 1-(5-Phospho-D-ribosyl)-ATP. 1-(5-Phospho-D-ribosyl)-ATP + Diphosphate <=> ATP + 5-Phospho-alpha-D-ribose 1-diphosphate (R01071, EC 2.4.2.17). Catalysed by ATP phosphoribosyltransferase: AMIS_61880.
2. 1-(5-Phospho-D-ribosyl)-ATP <=> Phosphoribosyl-AMP. 1-(5-Phospho-D-ribosyl)-ATP + H2O <=> Phosphoribosyl-AMP + Diphosphate (R04035, EC 3.6.1.31). Catalysed by phosphoribosyl-ATP pyrophosphohydrolase: AMIS_61890.
3. Phosphoribosyl-AMP <=> 5-(5-Phospho-D-ribosylaminoformimino)-1-(5-phosphoribosyl)-imidazole-4-carboxamide. Phosphoribosyl-AMP + H2O <=> 5-(5-Phospho-D-ribosylaminoformimino)-1-(5-phosphoribosyl)-imidazole-4-carboxamide (R04037, EC 3.5.4.19). Catalysed by phosphoribosyl-AMP cyclohydrolase: AMIS_15610.
4. 5-(5-Phospho-D-ribosylaminoformimino)-1-(5-phosphoribosyl)-imidazole-4-carboxamide <=> N-(5'-Phospho-D-1'-ribulosylformimino)-5-amino-1-(5''-phospho-D-ribosyl)-4-imidazolecarboxamide (R04640, EC 5.3.1.16). Catalysed by phosphoribosyl isomerase A: AMIS_15470.
5. N-(5'-Phospho-D-1'-ribulosylformimino)-5-amino-1-(5''-phospho-D-ribosyl)-4-imidazolecarboxamide <=> D-erythro-1-(Imidazol-4-yl)glycerol 3-phosphate. N-(5'-Phospho-D-1'-ribulosylformimino)-5-amino-1-(5''-phospho-D-ribosyl)-4-imidazolecarboxamide + L-Glutamine <=> D-erythro-1-(Imidazol-4-yl)glycerol 3-phosphate + 1-(5'-Phosphoribosyl)-5-amino-4-imidazolecarboxamide + L-Glutamate (R04558, EC 4.3.2.10). Catalysed by imidazole glycerol-phosphate synthase subunit HisF: hisF (AMIS_15500); imidazole glycerol-phosphate synthase subunit HisH: AMIS_15450.
6. D-erythro-1-(Imidazol-4-yl)glycerol 3-phosphate <=> 3-(Imidazol-4-yl)-2-oxopropyl phosphate. D-erythro-1-(Imidazol-4-yl)glycerol 3-phosphate <=> 3-(Imidazol-4-yl)-2-oxopropyl phosphate + H2O (R03457, EC 4.2.1.19). Catalysed by imidazoleglycerol-phosphate dehydratase: AMIS_15430.
7. 3-(Imidazol-4-yl)-2-oxopropyl phosphate <=> L-Histidinol phosphate. L-Histidinol phosphate + 2-Oxoglutarate <=> 3-(Imidazol-4-yl)-2-oxopropyl phosphate + L-Glutamate (R03243, EC 2.6.1.9). Catalysed by histidinol-phosphate aminotransferase: AMIS_10860, AMIS_15420, AMIS_77430.
8. L-Histidinol phosphate <=> L-Histidinol. L-Histidinol phosphate + H2O <=> L-Histidinol + Orthophosphate (R03013, EC 3.1.3.15). Catalysed by histidinol-phosphatase (PHP family): AMIS_34300; histidinol-phosphatase: AMIS_53380, AMIS_73080.
9. L-Histidinol <=> L-Histidinal. L-Histidinol + NAD+ <=> L-Histidinal + NADH + H+ (R03012, EC 1.1.1.23). Catalysed by histidinol dehydrogenase: AMIS_15410.
10. L-Histidinal <=> L-Histidine. L-Histidinal + H2O + NAD+ <=> L-Histidine + NADH + H+ (R01163, EC 1.1.1.23). Catalysed by histidinol dehydrogenase: AMIS_15410.

Reaction sequence 9
1. L-Aspartate <=> 4-Phospho-L-aspartate. ATP + L-Aspartate <=> ADP + 4-Phospho-L-aspartate (R00480, EC 2.7.2.4). Catalysed by aspartate kinase: AMIS_78380.
2. 4-Phospho-L-aspartate <=> L-Aspartate 4-semialdehyde. L-Aspartate 4-semialdehyde + Orthophosphate + NADP+ <=> 4-Phospho-L-aspartate + NADPH + H+ (R02291, EC 1.2.1.11). Catalysed by aspartate-semialdehyde dehydrogenase: AMIS_13440, AMIS_78370.
3. L-Aspartate 4-semialdehyde <=> (2S,4S)-4-Hydroxy-2,3,4,5-tetrahydrodipicolinate. L-Aspartate 4-semialdehyde + Pyruvate <=> (2S,4S)-4-Hydroxy-2,3,4,5-tetrahydrodipicolinate + H2O (R10147, EC 4.3.3.7). Catalysed by 4-hydroxy-tetrahydrodipicolinate synthase: AMIS_24610, AMIS_41100, AMIS_69360.
4. (2S,4S)-4-Hydroxy-2,3,4,5-tetrahydrodipicolinate <=> 2,3,4,5-Tetrahydrodipicolinate. 2,3,4,5-Tetrahydrodipicolinate + NAD+ + H2O <=> (2S,4S)-4-Hydroxy-2,3,4,5-tetrahydrodipicolinate + NADH + H+ (R04198, EC 1.17.1.8). Catalysed by 4-hydroxy-tetrahydrodipicolinate reductase: AMIS_69510. Alternatively: 2,3,4,5-Tetrahydrodipicolinate + NADP+ + H2O <=> (2S,4S)-4-Hydroxy-2,3,4,5-tetrahydrodipicolinate + NADPH + H+ (R04199, EC 1.17.1.8). Catalysed by 4-hydroxy-tetrahydrodipicolinate reductase: AMIS_69510.
5. 2,3,4,5-Tetrahydrodipicolinate <=> N-Succinyl-2-L-amino-6-oxoheptanedioate. Succinyl-CoA + 2,3,4,5-Tetrahydrodipicolinate + H2O <=> CoA + N-Succinyl-2-L-amino-6-oxoheptanedioate (R04365, EC 2.3.1.117). Catalysed by 2,3,4,5-tetrahydropyridine-2,6-dicarboxylate N-succinyltransferase: AMIS_73550.
6. N-Succinyl-2-L-amino-6-oxoheptanedioate <=> N-Succinyl-LL-2,6-diaminoheptanedioate. N-Succinyl-LL-2,6-diaminoheptanedioate + 2-Oxoglutarate <=> N-Succinyl-2-L-amino-6-oxoheptanedioate + L-Glutamate (R04475, EC 2.6.1.17). Catalysed by acetylornithine/N-succinyldiaminopimelate aminotransferase: AMIS_61550; N-succinyldiaminopimelate aminotransferase: AMIS_6590.
7. N-Succinyl-LL-2,6-diaminoheptanedioate <=> LL-2,6-Diaminoheptanedioate. N-Succinyl-LL-2,6-diaminoheptanedioate + H2O <=> Succinate + LL-2,6-Diaminoheptanedioate (R02734, EC 3.5.1.18). Catalysed by succinyl-diaminopimelate desuccinylase: AMIS_34120, AMIS_61500, AMIS_73540.
8. LL-2,6-Diaminoheptanedioate <=> meso-2,6-Diaminoheptanedioate (R02735, EC 5.1.1.7). Catalysed by diaminopimelate epimerase: AMIS_68980.
9. meso-2,6-Diaminoheptanedioate <=> L-Lysine. meso-2,6-Diaminoheptanedioate <=> L-Lysine + CO2 (R00451, EC 4.1.1.20). Catalysed by diaminopimelate decarboxylase: AMIS_18430, AMIS_72240.

This pathway is Metabolic pathways - Actinoplanes missouriensis.
KEGG pathway ams01100
Class: Pathway map
